Geraniol degradation in Escherichia coli O127:H6 (strain E2348/69 / EPEC)
Subsystem of Path2Models BMID000000140531, a genome-scale metabolic model of Escherichia coli O127:H6 (strain E2348/69 / EPEC). It holds 4 reactions and 4 genes.
The model assigns no subsystems; reactions are grouped by the KEGG pathway of their KEGG reaction, so a group may be only a fragment of its pathway. Arrows are two-way because the pipeline did not curate directions.

1. 3-methylcrotonyl-CoA:acetyl-CoA C-acyltransferase (MNXR17834_i), EC 2.3.1.16
   CoA + 5-methyl-3-oxo-4-hexenoyl-CoA <=> acetyl-CoA(4-) + 3-methylbut-2-enoyl-CoA  (intracellular)
   Genes: E2348C_2481 or E2348C_4157

2. 7-methyl-3-oxo-6-octenoyl-CoA:acetyl-CoA C-acyltransferase (MNXR60653_i), EC 2.3.1.-, 2.3.1.16
   CoA + 7-methyl-3-oxooct-6-enoyl-CoA OK <=> acetyl-CoA(4-) + 5-methylhex-4-enoyl-CoA  (intracellular)
   Genes: E2348C_2481 or E2348C_4157

3. 3-hydroxy-5-methylhex-4-enoyl-CoA:NAD+ oxidoreductase (MNXR17833_i), EC 1.1.1.35
   H(+) + NADH(2-) + 5-methyl-3-oxo-4-hexenoyl-CoA <=> 3-hydroxy-5-methylhex-4-enoyl-CoA + NAD(+)  (intracellular)
   Genes: E2348C_2480 or E2348C_4158

4. 3-hydroxy-5-methylhex-4-enoyl-CoA hydro-lyase (MNXR17832_i), EC 4.2.1.-, 4.2.1.17
   H2O + (2E)-5-methylhexa-2,4-dienoyl-CoA <=> 3-hydroxy-5-methylhex-4-enoyl-CoA  (intracellular)
   Genes: E2348C_2480 or E2348C_4158

Genes: E2348C_2481, E2348C_4157, E2348C_2480, E2348C_4158